Pantothenate and CoA biosynthesis in Actinomyces urogenitalis
Subsystem of 103621.21 (emmamglass/ProbioticsAndWomensHealth), a genome-scale metabolic model of Actinomyces urogenitalis. It holds 13 reactions and 11 genes.
The model file names no subsystems; reactions are grouped by the subsystem or pathway that their identifiers have in BiGG, VMH, KEGG or MetaCyc, so a group may be only a fragment of its pathway.
Gene identifiers with a prefix, such as actz:CWT12_10235, appear to be sequence matches in KEGG and can belong to other species.

1. ATP:pantothenate 4'-phosphotransferase (rxn02128_c), EC 2.7.1.33, 2.7.1.34
   Pantetheine + ATP <-> Phosphopantetheine + ADP + H+  (cytosol)
   Genes: actz:CWT12_10235

2. Pantetheine-Phosphate Adenylyltransferase (rxn32643_c), EC 2.7.7.3
   Phosphopantetheine + ATP -> Dephospho-CoA + PPi  (cytosol)
   Genes: ard:AXF14_12430

3. Dephospho-Coa Kinase (rxn33067_c), EC 2.7.1.24
   ATP + Dephospho-CoA -> ADP + CoA + H+  (cytosol)
   Genes: ahw:NCTC11636_00442

4. ATP:pantothenate 4'-phosphotransferase (rxn03047_c), EC 2.7.1.33
   N-Pantothenoylcysteine + ATP <-> (R)-4'-Phosphopantothenoyl-L-cysteine + ADP + H+  (cytosol)
   Genes: actz:CWT12_10235

5. N-[(R)-4'-Phosphopantothenoyl]-L-cysteine carboxy-lyase (rxn02341_c), EC 4.1.1.36
   (R)-4'-Phosphopantothenoyl-L-cysteine + H+ -> CO2 + Phosphopantetheine  (cytosol)
   Genes: ahw:NCTC11636_00323

6. CoA:apo-[acyl-carrier-protein] pantetheinephosphotransferase (rxn06023_c), EC 2.7.8.-, 2.7.8.7
   apo-ACP + CoA <-> Adenosine 3-5-bisphosphate + ACP  (cytosol)
   Genes: acq:AM609_06760 or acq:AM609_02185

7. Acetolactate Synthase (rxn33164_c), EC 2.2.1.6
   2 Pyruvate + H+ -> ALCTT + CO2  (cytosol)
   Genes: ard:AXF14_00360 or actz:CWT12_09005

8. 2,3-Dihydroxy-3-Methylbutanoate:Nadp+ Oxidoreductase (Isomerizing) (rxn33637_c), EC 1.1.1.86
   NADPH + H+ + ALCTT <-> 2,3-Dihydroxy-isovalerate + NADP  (cytosol)
   Genes: avc:NCTC10951_00246

9. 2,3-Dihydroxy-3-methylbutanoate hydro-lyase (rxn32553_c), EC 4.2.1.9
   2,3-Dihydroxy-isovalerate -> H2O + 3-Methyl-2-oxobutanoate  (cytosol)
   Genes: air:NCTC12972_00044

10. 3-CH3-2-OXOBUTANOATE-OH-CH3-XFER-RXN (rxn30578_c), EC 2.1.2.11
   H2O + 3-Methyl-2-oxobutanoate + 5-10-Methylenetetrahydrofolate <-> 2-Dehydropantoate + Tetrahydrofolate  (cytosol)
   Genes: acto:C3V41_02575

11. ATP:pantothenate 4-phosphotransferase (R03018_c)
   PAN [extracellular] + H2O [cytosol] + ATP [cytosol] -> ADP [cytosol] + Phosphate [cytosol] + H+ [cytosol] + PAN [cytosol]

12. ATP:pantothenate 4'-phosphotransferase (rxn12510_c), EC 2.7.1.33
   PAN + ATP <-> 4-phosphopantothenate + ADP + H+  (cytosol)
   Genes: actz:CWT12_10235

13. (R)-4'-Phosphopantothenate:L-Cysteine Ligase (rxn09177_c), EC 6.3.2.5
   4-phosphopantothenate + CTP + L-Cysteine -> PPi + CMP + 2 H+ + (R)-4'-Phosphopantothenoyl-L-cysteine  (cytosol)
   Genes: ahw:NCTC11636_00323

Genes: ard:AXF14_12430, actz:CWT12_10235, acq:AM609_06760, acq:AM609_02185, ard:AXF14_00360, actz:CWT12_09005, ahw:NCTC11636_00323, ahw:NCTC11636_00442, avc:NCTC10951_00246, air:NCTC12972_00044, acto:C3V41_02575